One subsystem of Reference model reut, a genome-scale metabolic model of Cupriavidus necator H16: 27 reactions and 40 genes.

reaction | equation | compartment | EC | gene rule | PMID
KNTAPB | Kynurenate + H2O <=> 4-(2-Aminophenyl)-2,4-dioxobutanoate | cytosol | - | - | -
kynurenine-oxoglutarate transaminase | 4-(2-Aminophenyl)-2,4-dioxobutanoate + L-Glutamate => 2-Oxoglutarate + L-Kynurenine | cytosol | 2.6.1.7 | - | -
kynureninase | H2O + L-Kynurenine => H+ + L-Alanine + Anthranilate | cytosol | 3.7.1.3 | H16_A2815 | -
tryptophan 2,3-dioxygenase | L-Tryptophan + Oxygen => L-Formylkynurenine | cytosol | 1.13.11.11 | (H16_A2816) or (H16_B1418) | -
kynureninase | L-Formylkynurenine + H2O => L-Alanine + Formylanthranilate + H+ | cytosol | 3.7.1.3 | H16_A2815 | -
arylformamidase | H2O + Formylanthranilate => H+ + Formate + Anthranilate | cytosol | 3.5.1.9 | (H16_A3005) or (H16_B1997) | -
arylformamidase | L-Formylkynurenine + H2O => Formate + H+ + L-Kynurenine | cytosol | 3.5.1.9 | (H16_A3005) or (H16_B1997) | -
amidase | Indole-3-acetamide + H2O => Ammonium + Indole-3-acetate | cytosol | 3.5.1.4 | (H16_B2459) or (H16_B1874) or (H16_A1469) | -
flavin-binding monooxygenase | Nicotinamide adenine dinucleotide phosphate -reduced + Oxygen + H+ + Indolelactate => H2O + 6-Hydroxyindolelactate + NADP+ | cytosol | 1.14.13.- | (H16_B2135) or (H16_B0495) or (H16_A1145) or (H16_B1480) | -
kynureninase | H2O + 3-Hydroxy-L-kynurenine => H+ + L-Alanine + 3-Hydroxyanthranilate | cytosol | 3.7.1.3 | H16_A2815 | -
catalase | 2 Oxygen + 2 3-Hydroxyanthranilate => H2 + Cinnavalininate + 2 H2O2 | cytosol | 1.11.1.6 | (H16_B1428) or (H16_A2777) or (H16_A3109) | -
monoamine oxidase | Oxygen + 5-Hydroxykynurenamine => Ammonium + 4,6-Dihydroxyquinoline + H2O2 | cytosol | 1.4.3.4 | H16_A0831 | -
monoamine oxidase | Oxygen + 3-(2-Aminoethyl)-1H-indol-5-ol + H2O => Ammonium + 5-Hydroxyindoleacetaldehyde + H2O2 | cytosol | 1.4.3.4 | H16_A0831 | -
aldehyde dehydrogenase (NAD+) | H2O + NAD+ + 5-Hydroxyindoleacetaldehyde => 5-Hydroxyindoleacetate + 2 H+ + Nicotinamide adenine dinucleotide -reduced | cytosol | 1.2.1.3 | (H16_B0833) or (H16_B1735) or (H16_B2444) or (H16_A0745) or (H16_A1114) or (H16_B1534) or (H16_B0212) or (H16_B1835) or (H16_A0232) or (H16_B0421) or (H16_B0737) or (H16_B1751) or (H16_A1495) or (H16_B1960) | -
monoamine oxidase | Oxygen + H2O + Tryptamine => Indole-3-acetaldehyde + H2O2 + Ammonium | cytosol | 1.4.3.4 | H16_A0831 | -
aldehyde dehydrogenase (NAD+) | H2O + Indole-3-acetaldehyde + NAD+ => Indole-3-acetate + Nicotinamide adenine dinucleotide -reduced + 2 H+ | cytosol | 1.2.1.3 | (H16_B0833) or (H16_B1735) or (H16_B2444) or (H16_A0745) or (H16_A1114) or (H16_B1534) or (H16_B0212) or (H16_B1835) or (H16_A0232) or (H16_B0421) or (H16_B0737) or (H16_B1751) or (H16_A1495) or (H16_B1960) | -
Tryptophanase (L-tryptophan) | H2O + L-Tryptophan <=> Indole 2,3-Benzopyrrole + Pyruvate + Ammonium | cytosol | 4.1.99.1 | - | -
nitrilase | 3-Indoleacetonitrile + 2 H2O => Ammonium + Indole-3-acetate | cytosol | 3.5.5.1 | H16_A1125 | -
aminocarboxymucon ate-semialdehyde decarboxylase | 2 H+ + 2-Amino-3-carboxymuconate semialdehyde => 2-Aminomuconate semialdehyde + CO2 | cytosol | 4.1.1.45 | H16_B0330 | -
2-hydroxymuconic semialdehyde dehydrogenase | NAD+ + 2-Aminomuconate semialdehyde + H2O => 2 H+ + Nicotinamide adenine dinucleotide -reduced + 2-Aminomuconate | cytosol | 1.2.1.32 | H16_B0547 | -
phenylacrylic acid decarboxylase | H+ + 3-Hydroxy-L-kynurenine => CO2 + 3-Hydroxykynurenamine | cytosol | 4.1.1.- | H16_B2447 | -
monoamine oxidase | Oxygen + 3-Hydroxykynurenamine => Ammonium + 4,8-Dihydroxyquinoline + H2O2 | cytosol | 1.4.3.4 | H16_A0831 | -
beta-ketoacyl-ACP reductase | H+ + 5-(3'-Carboxy-3'-oxopropenyl)-4,6-dihydroxypicolinate + Nicotinamide adenine dinucleotide phosphate -reduced => 5-(3'-Carboxy-3'-oxopropyl)-4,6-dihydroxypicolinate + NADP+ | cytosol | 1.3.1.- | (H16_B0734) or (H16_B0731) | -
L-amino-acid oxidase | H2O + Oxygen + L-Tryptophan => Indolepyruvate + H2O2 + Ammonium | cytosol | 1.4.3.2 | (H16_A0856) or (H16_A0845) | -
indolepyruvate decarboxylase | H+ + Indolepyruvate => CO2 + Indole-3-acetaldehyde | cytosol | 4.1.1.74 | H16_B1399 | -
arylformamidase | H2O + 5-Hydroxy-N-formylkynurenine => H+ + 5-Hydroxykynurenine + Formate | cytosol | 3.5.1.9 | (H16_A3005) or (H16_B1997) | -
2-oxoglutarate dehydrogenase E1 component | CoA + NAD+ + 2-Oxoadipate => CO2 + Nicotinamide adenine dinucleotide -reduced + Glutaryl-CoA | cytosol | 1.2.4.2 | H16_A2325 | -

Subsystem: Tryptophan metabolism